Mergem of  translated to metanetx (mergem v1.1.0) (natJimenez/eukaryo_methods): C4 photosynthetic carbon assimilation cycle, NADP-ME type
Organism: an organism or community that the file does not name
3 reactions and 21 genes.

reaction | equation | compartment | EC | gene rule | PMID
MNXR101444: malate dehydrogenase (NADP+) | (S)-malate + NADP+ <-> H+ + NADPH + oxaloacetate | cytosol | - | gp_EGW__ZERO____ONE____EIGHT____THREE____FIVE______FOUR____SIX______ONE__ | -
MNXR101443~: malate dehydrogenase | (S)-malate + NADP+ -> pyruvate + CO2 + NADPH | cytosol | - | gp_EGW__ZERO____FIVE____NINE____ZERO____SEVEN______FOUR____SIX______ONE__ or gp_EGW__ZERO____FOUR____FOUR____THREE____THREE______FOUR____SIX______ONE__ or gp_EGV__NINE____EIGHT____NINE____NINE____FOUR______FOUR____SIX______ONE__ or gp_EGV__NINE____FOUR____FIVE____ONE____FOUR______FOUR____SIX______ONE__ or gp_EGV__NINE____SIX____ZERO____FIVE____SIX______FOUR____SIX______ONE__ or gp_EGW__ZERO____NINE____NINE____SEVEN____TWO______FOUR____SIX______ONE__ | -
MNXR138493: carbonic anhydrase | hydrogencarbonate + H+ <-> CO2 + H2O | cytosol | - | gp_EGV__NINE____THREE____FIVE____ZERO____ZERO______FOUR____SIX______ONE__ or gp_EGV__NINE____THREE____FIVE____ZERO____ONE______FOUR____SIX______ONE__ or gp_EGV__NINE____THREE____FIVE____ZERO____TWO______FOUR____SIX______ONE__ or gp_EGW__ONE____FOUR____SIX____FIVE____ZERO______FOUR____SIX______ONE__ or gp_EGW__ZERO____EIGHT____TWO____SIX____TWO______FOUR____SIX______ONE__ or gp_EGW__ZERO____SEVEN____EIGHT____EIGHT____THREE______FOUR____SIX______ONE__ or gp_EGV__NINE____FOUR____NINE____THREE____ZERO______FOUR____SIX______ONE__ or gp_EGV__NINE____EIGHT____FIVE____EIGHT____SIX______FOUR____SIX______ONE__ or gp_EGV__NINE____SEVEN____SIX____ONE____FIVE______FOUR____SIX______ONE__ or gp_EGW__ZERO____SEVEN____EIGHT____EIGHT____ONE______FOUR____SIX______ONE__ or gp_EGW__ZERO____FIVE____EIGHT____FIVE____ZERO______FOUR____SIX______ONE__ or gp_EGV__NINE____FOUR____ZERO____NINE____TWO______FOUR____SIX______ONE__ or gp_EGW__ZERO____SEVEN____ONE____FIVE____EIGHT______FOUR____SIX______ONE__ or gp_EGV__NINE____THREE____FIVE____ZERO____THREE______FOUR____SIX______ONE__ | -